Path2Models BMID000000140455: Biosynthesis of ansamycins
Organism: Intrasporangium calvum (strain ATCC 23552 / DSM 43043 / JCM 3097 / NBRC 12989 / 7 KIP)
1 reaction and 1 gene.
The model assigns no subsystems; reactions are grouped by the KEGG pathway of their KEGG reaction, so a group may be only a fragment of its pathway. Arrows are two-way because the pipeline did not curate directions.

reaction | equation | compartment | EC | gene rule | PMID
sedoheptulose-7-phosphate:D-glyceraldehyde-3-phosphate glycolaldehydetransferase | sedoheptulose 7-phosphate(2-) + 1-deoxy-1-imino-D-erythrose 4-phosphate <-> 3-amino-3-deoxy-D-fructose 6-phosphate + D-ribose 5-phosphate | intracellular | 2.2.1.-, 2.2.1.1 | Intca_1694 | -